One subsystem of Path2Models BMID000000140268, a genome-scale metabolic model of Salmonella enterica subsp. enterica serovar Typhi str. Ty2: 5 reactions and 6 genes.
The model assigns no subsystems; reactions are grouped by the KEGG pathway of their KEGG reaction, so a group may be only a fragment of its pathway. Arrows are two-way because the pipeline did not curate directions.

1. (S)-3-Hydroxybutanoyl-CoA hydro-lyase, EC 4.2.1.-, 4.2.1.116, 4.2.1.17, 4.2.1.55
   H2O + crotonoyl-CoA(4-) ⇌ (S)-3-hydroxybutanoyl-CoA(4-)  (intracellular)
   Genes: t0476 or t3315

2. 4-Nitrophenyl phosphate phosphohydrolase, EC 3.1.3.1, 3.1.3.2, 3.1.3.41
   H2O + 4-nitrophenyl phosphate ⇌ H(+) + 4-nitrophenolate + phosphate  (intracellular)
   Genes: t4155 or t4225

3. Benzoyl phosphate phosphohydrolase, EC 3.6.1.7
   H2O + Benzoyl phosphate ⇌ 2 H(+) + benzoate + phosphate  (intracellular)
   Genes: t1836

4. benzoate:CoA ligase (AMP-forming), EC 6.2.1.25
   diphosphate(3-) + AMP + benzoyl-CoA ⇌ CoA + benzoate + ATP  (intracellular)

5. R05420, EC 3.1.1.-, 3.1.1.92
   H2O + 4-sulfomuconolactone ⇌ H(+) + maleylacetate + HSO(3)(-)  (intracellular)
   Genes: t2370

Subsystem: Aminobenzoate degradation